Cysteine Metabolism in Limosilactobacillus pontis
Subsystem of Lactobacillus pontis UMB0683 21837 8 53 1 (ModelSEED/AGORA2_models), a genome-scale metabolic model of Limosilactobacillus pontis. It holds 4 reactions and 4 genes.
The model file names no subsystems; reactions are grouped by the subsystem or pathway that their identifiers have in BiGG, VMH, KEGG or MetaCyc, so a group may be only a fragment of its pathway.

reaction | equation | compartment | EC | gene rule | PMID
Alanyl Aminopeptidase (Cys-Gly) | L-cysteinylglycine + Water -> L-cysteine + Glycine | cytoplasm | 3.4.11.1, 3.4.11.2, 3.4.11.23, 3.4.13.-, 3.4.13.18 | CK797_RS04905 or CK797_RS01155 | -
Cysteine Desulfhydrase | L-cysteine + Water -> Hydrogen sulfide + Ammonium + Pyruvate | cytoplasm | 4.4.1.1 | CK797_RS00195 | -
cysteine synthase | O-Acetyl-L-serine + Hydrogen sulfide -> Acetate + L-cysteine + proton | cytoplasm | 2.5.1.47 | CK797_RS02700 | -
3, 5-Bisphosphate Nucleotidase | Water + adenosine 3,5-bismonophosphate(4-) -> AMP + hydrogenphosphate | cytoplasm | 3.1.3.7, 3.1.3.97 | - | -